# Vancomycin resistance - Lactobacillus amylovorus GRL1118
KEGG pathway lay01502
Organism: Lactobacillus amylovorus GRL1118 (Prokaryotes > Bacteria > Bacilli > Lactobacillus)
Projected from a reference pathway through KEGG orthologs, so not all of it need apply to this organism.
Class: Human Diseases > Drug resistance: antimicrobial

Genes:
ddl (LAB52_00715): D-alanyl-alanine synthetase A [K01921; EC 6.3.2.4]
LAB52_01325: alanine racemase [K01775; EC 5.1.1.1]
LAB52_01310: UDP-N-acetylmuramoylalanyl-D-glutamyl-2,6-diaminopimelate-D-alanyl-D-alanine ligase [K01929; EC 6.3.2.10]
mraY (LAB52_04020): phospho-N-acetylmuramoyl-pentapeptide-transferase [K01000; EC 2.7.8.13]
murG (LAB52_04030): undecaprenyldiphospho-muramoylpentapeptide beta-N-acetylglucosaminyltransferase [K02563; EC 2.4.1.227]
